AGORA2 Salmonella enterica subsp enterica serovar Enteritidis str CVM N202: Glycolysis/gluconeogenesis
Organism: Salmonella enterica subsp enterica serovar Enteritidis str CVM N202
35 reactions and 36 genes.

1. 6-phospho-beta-glucosidase, EC 3.2.1.86
   H2O + Salicin 6-phosphate => 2-(Hydroxymethyl)phenol + D-Glucose 6-phosphate  (cytosol)
   Genes: SEEEN202_RS36580

2. alpha-D-Glucose 6-phosphate ketol-isomerase, EC 5.3.1.9
   D-Glucose 6-phosphate <=> beta-D-glucose 6-phosphate  (cytosol)
   Genes: SEEEN202_RS32620

3. beta-D-Glucose 6-phosphate ketol-isomerase, EC 5.3.1.9
   beta-D-glucose 6-phosphate <=> D-Fructose 6-phosphate  (cytosol)
   Genes: SEEEN202_RS32620

4. Phosphofructokinase, EC 2.7.1.11
   ATP + D-Fructose 6-phosphate => ADP + D-Fructose 1,6-bisphosphate + H+  (cytosol)
   Genes: 925127.3.4003_22.peg or 925127.3.668_23.peg

5. Fructose-Bisphosphate Aldolase, EC 4.1.2.13
   D-Fructose 1,6-bisphosphate <=> Dihydroxyacetone phosphate + Glyceraldehyde 3-phosphate  (cytosol)
   Genes: 925127.3.2678_5.peg or 925127.3.3130_4.peg

6. Triose-Phosphate Isomerase, EC 5.3.1.1
   Dihydroxyacetone phosphate <=> Glyceraldehyde 3-phosphate  (cytosol)
   Genes: 925127.3.4023_45.peg

7. Glyceraldehyde-3-Phosphate Dehydrogenase, EC 1.2.1.12, 1.2.1.59
   Glyceraldehyde 3-phosphate + NAD+ + phosphate <=> 3-Phospho-D-glyceroyl phosphate + H+ + NADH  (cytosol)

8. Acylphosphatase, EC 3.6.1.7
   3-Phospho-D-glyceroyl phosphate + H2O => 3-Phospho-D-glycerate + H+ + phosphate  (cytosol)
   Genes: SEEEN202_RS41220

9. Phosphoglycerate Kinase, EC 2.7.2.3
   3-Phospho-D-glycerate + ATP <=> 3-Phospho-D-glyceroyl phosphate + ADP  (cytosol)
   Genes: 925127.3.2677_30.peg

10. D-Glyceraldehyde-3-phosphate:NADP+ oxidoreductase(phosphorylating), EC 1.2.1.13, 1.2.1.59
   Glyceraldehyde 3-phosphate + NADP+ + phosphate <=> 3-Phospho-D-glyceroyl phosphate + H+ + NADPH  (cytosol)
   Genes: 925127.3.378_12.peg or 925127.3.4252_12.peg

11. Phosphoglycerate Mutase, EC 5.4.2.1, 5.4.2.11, 5.4.2.12
   D-Glycerate 2-phosphate <=> 3-Phospho-D-glycerate  (cytosol)
   Genes: 925127.3.1011_33.peg or 925127.3.3011_34.peg or 925127.3.4183_33.peg

12. Fructose-Bisphosphatase, EC 3.1.3.11
   D-Fructose 1,6-bisphosphate + H2O => D-Fructose 6-phosphate + phosphate  (cytosol)
   Genes: 925127.3.1664_8.peg or 925127.3.4027_10.peg

13. Glucose-6-Phosphate Isomerase, EC 5.3.1.9
   D-Glucose 6-phosphate <=> D-Fructose 6-phosphate  (cytosol)
   Genes: 925127.3.1863_27.peg

14. Phosphoglucomutase, EC 5.4.2.2, 5.4.2.5, 5.4.2.8
   D-Glucose 1-phosphate <=> D-Glucose 6-phosphate  (cytosol)
   Genes: SEEEN202_RS45710

15. Salicin 6 phosphate glucohydrolase, EC 3.2.1.86
   H2O + Salicin 6-phosphate => 2-(Hydroxymethyl)phenol + beta-D-glucose 6-phosphate  (cytosol)
   Genes: SEEEN202_RS36580

16. Arbutin 6-phosphate glucohydrolase, EC 3.2.1.86
   Arbutin 6-phosphate + H2O => D-Glucose 6-phosphate + Hydroquinone  (cytosol)
   Genes: SEEEN202_RS36580

17. Arbutin 6-phosphate glucohydrolase, EC 3.2.1.86
   Arbutin 6-phosphate + H2O => beta-D-glucose 6-phosphate + Hydroquinone  (cytosol)
   Genes: SEEEN202_RS36580

18. alcohol dehydrogenase (ethanol), EC 1.1.1.1, 1.1.1.71
   Ethanol + NAD+ <=> Acetaldehyde + H+ + NADH  (cytosol)
   Genes: SEEEN202_RS30805 or SEEEN202_RS31445 or SEEEN202_RS25705

19. Aldehyde Dehydrogenase (Acetaldehyde, NAD), EC 1.2.1.3, 1.2.1.5
   Acetaldehyde + H2O + NAD+ => Acetate + 2 H+ + NADH  (cytosol)
   Genes: SEEEN202_RS36190

20. Acetyl Coenzyme A Synthetase, EC 6.2.1.1
   Acetate + ATP + CoA => Acetyl-CoA + AMP + Diphosphate  (cytosol)
   Genes: SEEEN202_RS32365

21. pyruvate dehydrogenase (dihydrolipoamide) reversible, EC 2.3.1.12
   S-Acetyldihydrolipoamide + CoA <=> Acetyl-CoA + dihydrolipoamide  (cytosol)
   Genes: SEEEN202_RS40335

22. pyruvate dehydrogenase (dihydrolipoamide dehydrogenase), EC 1.8.1.4
   dihydrolipoamide + NAD+ => H+ + lipoamide + NADH  (cytosol)
   Genes: SEEEN202_RS45070

23. Thiamin diphosphate carboxylase
   Acetaldehyde + Thiamine diphosphate <=> Hydroxy ethyl Thiamin diphosphate  (cytosol)
   Genes: SEEEN202_RS32795

24. aldehyde dehydrogenase D glyceraldehyde NAD
   D-Glyceraldehyde + H2O + NAD+ => D-glycerate + 2 H+ + NADH  (cytosol)
   Genes: SEEEN202_RS36190

25. 6-phospho-beta-glucosidase, EC 3.2.1.86
   6-Phospho-beta-D-glucosyl-(1,4)-D-glucose + H2O => D-Glucose 6-phosphate + D-glucose  (cytosol)
   Genes: SEEEN202_RS36580

26. aldose 1-epimerase (glucose), reversible, EC 5.1.3.3
   beta D-glucose <=> D-glucose  (cytosol)
   Genes: SEEEN202_RS28725

27. Hexokinase (D-Glucose:ATP), EC 2.7.1.1, 2.7.1.2
   ATP + D-glucose => ADP + D-Glucose 6-phosphate + H+  (cytosol)
   Genes: SEEEN202_RS32805

28. Enolase, EC 4.2.1.11
   D-Glycerate 2-phosphate <=> H2O + Phosphoenolpyruvate  (cytosol)
   Genes: 925127.3.2104_3.peg

29. Pyruvate Kinase, EC 2.7.1.40
   ADP + H+ + Phosphoenolpyruvate => ATP + Pyruvate  (cytosol)
   Genes: 925127.3.3879_36.peg or 925127.3.525_36.peg

30. L-Lactate Dehydrogenase, EC 1.1.1.27
   L-lactate + NAD+ <=> H+ + NADH + Pyruvate  (cytosol)
   Genes: SEEEN202_RS38095

31. phosphoenolpyruvate synthase, EC 2.7.9.2
   ATP + H2O + Pyruvate => AMP + 2 H+ + Phosphoenolpyruvate + phosphate  (cytosol)
   Genes: SEEEN202_RS27090

32. fructose-1-phosphate kinase, EC 2.7.1.56
   ATP + D-Fructose 1-phosphate => ADP + D-Fructose 1,6-bisphosphate + H+  (cytosol)
   Genes: SEEEN202_RS38270 and unknown gene

33. glucose-1-phosphate adenylyltransferase, EC 2.7.7.27
   ATP + D-Glucose 1-phosphate + H+ => ADP alpha-D-glucoside(2-) + Diphosphate  (cytosol)
   Genes: SEEEN202_RS29195 and unknown gene

34. ATPD-glucose 6-phosphotransferase, EC 2.7.1.1
   ATP + beta D-glucose => ADP + beta-D-glucose 6-phosphate + H+  (cytosol)
   Genes: SEEEN202_RS32805

35. Phosphofructokinase, EC 2.7.1.11
   ATP + D-Tagatose 6-phosphate => ADP + H+ + D-Tagatose 1,6-biphosphate  (cytosol)
   Genes: (unknown gene and SEEEN202_RS38270) or SEEEN202_RS42625

Genes: SEEEN202_RS36580, SEEEN202_RS32365, SEEEN202_RS41220, SEEEN202_RS30805, SEEEN202_RS31445, SEEEN202_RS25705, SEEEN202_RS36190, 925127.3.2104_3.peg, 925127.3.2678_5.peg, 925127.3.3130_4.peg, 925127.3.1664_8.peg, 925127.3.4027_10.peg, SEEEN202_RS38270, SEEEN202_RS32620, SEEEN202_RS28725, 925127.3.378_12.peg, 925127.3.4252_12.peg, SEEEN202_RS29195, SEEEN202_RS32805, SEEEN202_RS38095, SEEEN202_RS40335, SEEEN202_RS45070, 925127.3.4003_22.peg, 925127.3.668_23.peg, SEEEN202_RS42625, 925127.3.1863_27.peg, 925127.3.2677_30.peg, 925127.3.1011_33.peg, 925127.3.3011_34.peg, 925127.3.4183_33.peg, SEEEN202_RS45710, SEEEN202_RS27090, 925127.3.3879_36.peg, 925127.3.525_36.peg, SEEEN202_RS32795, 925127.3.4023_45.peg